Cardiolipin Biosynthesis CL(14:1(9Z)/16:0/18:2(9Z,12Z)/20:4(8Z,11Z,14Z,17Z)) (SMP0097269, PW098292)

Organism: Drosophila melanogaster
Category: Metabolic

Description
Cardiolipin (CL) is an important component of the inner mitochondrial membrane where it constitutes about 20% of the total lipid composition. It is essential for the optimal function of numerous enzymes that are involved in mitochondrial energy metabolism (Wikipedia). Cardiolipin biosynthesis occurs mainly in the mitochondria, but there also exists an alternative synthesis route for CDP-diacylglycerol that takes place in the endoplasmic reticulum. This second route may supplement this pathway. All membrane-localized enzymes are coloured dark green in the image. First, dihydroxyacetone phosphate (or glycerone phosphate) from glycolysis is used by the cytosolic enzyme glycerol-3-phosphate dehydrogenase [NAD(+)] to synthesize sn-glycerol 3-phosphate. Second, the mitochondrial outer membrane enzyme glycerol-3-phosphate acyltransferase esterifies an acyl-group to the sn-1 position of sn-glycerol 3-phosphate to form 1-acyl-sn-glycerol 3-phosphate (lysophosphatidic acid or LPA). Third, the enzyme 1-acyl-sn-glycerol-3-phosphate acyltransferase converts LPA into phosphatidic acid (PA or 1,2-diacyl-sn-glycerol 3-phosphate) by esterifying an acyl-group to the sn-2 position of the glycerol backbone. PA is then transferred to the inner mitochondrial membrane to continue cardiolipin synthesis. Fourth, magnesium-dependent phosphatidate cytidylyltransferase catalyzes the conversion of PA into CDP-diacylglycerol. Fifth, CDP-diacylglycerol--glycerol-3-phosphate 3-phosphatidyltransferase synthesizes phosphatidylglycerophosphate (PGP). Sixth, phosphatidylglycerophosphatase and protein-tyrosine phosphatase dephosphorylates PGP to form phosphatidylglycerol (PG). Last, cardiolipin synthase catalyzes the synthesis of cardiolipin by transferring a phosphatidyl group from a second CDP-diacylglycerol to PG. It requires a divalent metal cation cofactor.

Reactions
1. NADH + Dihydroxyacetone phosphate + Hydrogen Ion => NAD + Glycerol 3-phosphate; catalyst: Glycerol-3-phosphate dehydrogenase [NAD(+)], cytoplasmic (Gpdh)
2. Myristoleoyl-CoA + Glycerol 3-phosphate => Coenzyme A + LPA(14:1(9Z)/0:0); catalyst: BcDNA.GH07066 (mino)
3. Palmityl-CoA + LPA(14:1(9Z)/0:0) => Coenzyme A + PA(14:1(9Z)/16:0); catalyst: 1-acyl-sn-glycerol-3-phosphate acyltransferase (Agpat1)
4. Transport: PA(14:1(9Z)/16:0) [Mitochondrial Outer Membrane] => PA(14:1(9Z)/16:0) [Mitochondrial Inner Membrane]
5. Cytidine triphosphate + PA(14:1(9Z)/16:0) => Pyrophosphate + CDP-DG(14:1(9Z)/16:0); catalyst: Phosphatidate cytidylyltransferase (CdsA-RA); EC 2.7.7.41
6. CDP-DG(14:1(9Z)/16:0) + Glycerol 3-phosphate => Cytidine monophosphate + PGP(14:1(9Z)/16:0); catalyst: CDP-diacylglycerol--glycerol-3-phosphate 3-phosphatidyltransferase (PL D); EC 2.7.8.5
7. Water + PGP(14:1(9Z)/16:0) => PG(14:1(9Z)/16:0) + Phosphate; catalyst: Phosphatidylglycerophosphatase and protein-tyrosine phosphatase 1 (PTPMT1)
8. PG(14:1(9Z)/16:0) + CDP-DG(18:2(9Z,12Z)/20:4(8Z,11Z,14Z,17Z)) => Cytidine monophosphate + CL(14:1(9Z)/16:0/18:2(9Z,12Z)/20:4(8Z,11Z,14Z,17Z)); catalyst: Probable cardiolipin synthase (CMP-forming) (CLS)

Linked pathways
Glycolysis via Dihydroxyacetone phosphate

Proteins
Phosphatidate cytidylyltransferase (CdsA-RA, B6IDT4); BcDNA.GH07066 (mino, Q9Y137); 1-acyl-sn-glycerol-3-phosphate acyltransferase (Agpat1, Q9VYJ4); Glycerol-3-phosphate dehydrogenase [NAD(+)], cytoplasmic (Gpdh, Q9VML0); CDP-diacylglycerol--glycerol-3-phosphate 3-phosphatidyltransferase (PL D, Q9VE36); Phosphatidylglycerophosphatase and protein-tyrosine phosphatase 1 (PTPMT1, Q9VCI6); Probable cardiolipin synthase (CMP-forming) (CLS, Q9VBN4)

Metabolites
CDP-DG(14:1(9Z)/16:0); CDP-DG(18:2(9Z,12Z)/20:4(8Z,11Z,14Z,17Z)); CL(14:1(9Z)/16:0/18:2(9Z,12Z)/20:4(8Z,11Z,14Z,17Z)); Coenzyme A; Cytidine monophosphate; Cytidine triphosphate; Dihydroxyacetone phosphate; Glycerol 3-phosphate; Hydrogen Ion; LPA(14:1(9Z)/0:0); Myristoleoyl-CoA; NAD; NADH; PA(14:1(9Z)/16:0); PG(14:1(9Z)/16:0); PGP(14:1(9Z)/16:0); Palmityl-CoA; Phosphate; Pyrophosphate; Water